One subsystem of Generated from BioCyc Pathway/Genome Database (bernardnguyen/RetSynth), a genome-scale metabolic model of an organism or community that the file does not name: 3 reactions and 4 genes.

1. RXN-13907, EC 1.14.16.1
   L-phenylalanine + an N10-formyl-tetrahydrofolate + oxygen → a 10-formyltetrahydrofolate-4a-carbinolamine + L-tyrosine  (CCO-CYTOSOL)
   Genes: (G-15479) or (G-15478)

2. RXN-13908, EC 4.2.1.96
   a 10-formyltetrahydrofolate-4a-carbinolamine → a 10-formyldihydrofolate + H2O  (CCO-CYTOSOL)
   Genes: (G-15481) or (G-15480)

3. RXN-13909-10-FORMYL-THF/NAD//CPD-14932/NADH/PROTON.41., EC 1.5.1.34
   10-formyldihydrofolate + NADH + H+ → 10-formyl-tetrahydrofolate mono-L-glutamate + NAD+  (CCO-CYTOSOL)

Subsystem: L-phenylalanine degradation V